C_symbiosum (DriesClose/Validation-PaRMMoSaHN): ethylene glycol degradation
Organism: an organism or community that the file does not name
4 reactions and 4 genes.

1. 1,2-Ethanediol:NAD+ oxidoreductase (rxn01305_c0), EC 1.1.1.77
   NAD + 1,2-Ethanediol <=> H+ + NADH + Glycolaldehyde  (cytosol)
   Genes: NOEMGP_07960 or NOEMGP_11310 or NOEMGP_14250 or NOEMGP_14885

2. Propane-1,2-diol:NAD+ oxidoreductase (rxn01615_c0), EC 1.1.1.77
   NAD + 1,2-Propanediol <=> H+ + NADH + L-Lactaldehyde  (cytosol)
   Genes: NOEMGP_07960 or NOEMGP_11310 or NOEMGP_14250 or NOEMGP_14885

3. (S)-Propane-1,2-diol:NAD+ oxidoreductase (rxn15317_c0), EC 1.1.1.77
   NAD + (2S)-propane-1,2-diol <=> H+ + NADH + L-Lactaldehyde  (cytosol)
   Genes: NOEMGP_07960 or NOEMGP_11310 or NOEMGP_14250 or NOEMGP_14885

4. (R)-Propane-1,2-diol:NAD+ oxidoreductase (rxn02209_c0), EC 1.1.1.77
   NAD + (R)-1,2-Propanediol <=> H+ + NADH + D-Lactaldehyde  (cytosol)
   Genes: NOEMGP_07960 or NOEMGP_11310 or NOEMGP_14250 or NOEMGP_14885